One subsystem of MegaModel for ASV00057 from 10 GCFs (ModelSEED/ProjectNotebooks), a genome-scale metabolic model of Limosilactobacillus reuteri MM4-1A: 5 reactions and 7 genes.
The model file names no subsystems; reactions are grouped by the subsystem or pathway that their identifiers have in BiGG, VMH, KEGG or MetaCyc, so a group may be only a fragment of its pathway.

1. S-adenosylhomocysteine nucleosidase reversible, EC 3.2.2.9
   S-Adenosyl-L-homocysteine + H2O <-> S-Ribosyl-L-homocysteine + Adenine  (cytosol)
   Genes: 548485.3.peg.996

2. L-methionine-S-oxide reductase, reversible, EC 1.8.4.13, 1.8.4.14
   L-Methionine Sulfoxide + Reduced thioredoxin <-> H2O + L-methionine + Oxidized thioredoxin  (cytosol)
   Genes: 548485.3.peg.1489

3. cysteine synthase (Thiosulfate), EC 2.5.1.47
   Reduced thioredoxin + thiosulfate(2-) + O-Acetyl-L-serine <-> Sulfite + Oxidized thioredoxin + Acetate + L-cysteine + H+  (cytosol)
   Genes: 548485.3.peg.49 or 548485.3.peg.710

4. Serine acetyltransferase (EC 2.3.1.30)
   Acetyl-CoA + L-serine -> O-Acetyl-L-serine + CoA  (cytosol)
   Genes: 548485.3.1007_3.peg

5. L-Serine Ammonia-Lyase Ec:4.3.1.17
   L-serine -> Ammonium + Pyruvate  (cytosol)
   Genes: 548485.3.peg.925 and 548485.3.peg.926

Genes: 548485.3.peg.996, 548485.3.peg.49, 548485.3.peg.710, 548485.3.peg.1489, 548485.3.1007_3.peg, 548485.3.peg.925, 548485.3.peg.926

Subsystem: Methionine and cysteine metabolism